# Cardiolipin Biosynthesis CL(20:4(5Z,8Z,11Z,14Z)/20:5(5Z,8Z,11Z,14Z,17Z)/16:1(9Z)/20:5(5Z,8Z,11Z,14Z,17Z)) (SMP0337824)

Organism: Mus musculus
Category: Metabolite Pathway / Metabolic

## Reactions among these elements
1. Dihydroxyacetone phosphate + NADH => Glycerol 3-phosphate + NAD; enzyme: Glycerol-3-phosphate dehydrogenase [NAD(+)], cytoplasmic (Gpd1)
2. CDP-DG(20:4(5Z,8Z,11Z,14Z)/20:5(5Z,8Z,11Z,14Z,17Z)) + Glycerol 3-phosphate => PGP(20:4(5Z,8Z,11Z,14Z)/20:5(5Z,8Z,11Z,14Z,17Z)) + Cytidine monophosphate; enzyme: CDP-diacylglycerol--glycerol-3-phosphate 3-phosphatidyltransferase, mitochondrial
3. Arachidonyl-CoA + Glycerol 3-phosphate => Coenzyme A + LysoPA(20:4(5Z,8Z,11Z,14Z)/0:0); enzyme: Glycerol-3-phosphate acyltransferase (Gpam)
4. LysoPA(20:4(5Z,8Z,11Z,14Z)/0:0) + Eicosapentaenoyl-CoA => Coenzyme A + PA(20:4(5Z,8Z,11Z,14Z)/20:5(5Z,8Z,11Z,14Z,17Z)); enzyme: 1-Acyl-sn-glycerol-3-phosphate acyltransferase epsilon

## Proteins
Glycerol-3-phosphate dehydrogenase [NAD(+)], cytoplasmic (Gpd1, P13707); Glycerol-3-phosphate dehydrogenase [NAD(+)], cytoplasmic (Gpd1, Q5DTS5); 1-Acyl-sn-glycerol-3-phosphate acyltransferase epsilon (Agpat5, Q9D1E8); 1-acyl-sn-glycerol-3-phosphate acyltransferase epsilon (Agpat5, Q8CGN6); Phosphatidate cytidylyltransferase 2 (Cds2, Q99L43); Phosphatidate cytidylyltransferase 2 (Cds2, Q6NSU1); CDP-diacylglycerol--glycerol-3-phosphate 3-phosphatidyltransferase, mitochondrial (Pgs1, Q8BHF7); CDP-diacylglycerol--glycerol-3-phosphate 3-phosphatidyltransferase, mitochondrial (Pgs1, Q8R4R7); Phosphatidylglycerophosphatase and protein-tyrosine phosphatase 1 (Ptpmt1, Q66GT5); Phosphatidylglycerophosphatase and protein-tyrosine phosphatase 1 (Ptpmt1, Q9D622); Glycerol-3-phosphate acyltransferase; Cardiolipin synthase

## Genes in the diagram
Gpam, Crls1

## Metabolites
Arachidonyl-CoA; CDP-DG(16:1(9Z)/20:5(5Z,8Z,11Z,14Z,17Z)); CDP-DG(20:4(5Z,8Z,11Z,14Z)/20:5(5Z,8Z,11Z,14Z,17Z)); Coenzyme A; Cytidine monophosphate; Cytidine triphosphate; Dihydroxyacetone phosphate; Eicosapentaenoyl-CoA; Glycerol 3-phosphate; Hydrogen Ion; LysoPA(20:4(5Z,8Z,11Z,14Z)/0:0); NAD; NADH; PA(20:4(5Z,8Z,11Z,14Z)/20:5(5Z,8Z,11Z,14Z,17Z)); PG(16:0/16:0); PGP(20:4(5Z,8Z,11Z,14Z)/20:5(5Z,8Z,11Z,14Z,17Z)); Phosphate; Pyrophosphate; Water

## Description
Cardiolipin (CL) is an important component of the inner mitochondrial membrane where it constitutes about 20% of the total lipid composition. It is essential for the optimal function of numerous enzymes that are involved in mitochondrial energy metabolism (Wikipedia). Cardiolipin biosynthesis occurs mainly in the mitochondria, but there also exists an alternative synthesis route for CDP-diacylglycerol that takes place in the endoplasmic reticulum. This second route may supplement this pathway. All membrane-localized enzymes are coloured dark green in the image. First, dihydroxyacetone phosphate (or glycerone phosphate) from glycolysis is used by the cytosolic enzyme glycerol-3-phosphate dehydrogenase [NAD(+)] to synthesize sn-glycerol 3-phosphate. Second, the mitochondrial outer membrane enzyme glycerol-3-phosphate acyltransferase esterifies an acyl-group to the sn-1 position of sn-glycerol 3-phosphate to form 1-acyl-sn-glycerol 3-phosphate (lysophosphatidic acid or LPA). Third, the enzyme 1-acyl-sn-glycerol-3-phosphate acyltransferase converts LPA into phosphatidic acid (PA or 1,2-diacyl-sn-glycerol 3-phosphate) by esterifying an acyl-group to the sn-2 position of the glycerol backbone. PA is then transferred to the inner mitochondrial membrane to continue cardiolipin synthesis. Fourth, magnesium-dependent phosphatidate cytidylyltransferase catalyzes the conversion of PA into CDP-diacylglycerol. Fifth, CDP-diacylglycerol--glycerol-3-phosphate 3-phosphatidyltransferase synthesizes phosphatidylglycerophosphate (PGP). Sixth, phosphatidylglycerophosphatase and protein-tyrosine phosphatase dephosphorylates PGP to form phosphatidylglycerol (PG). Last, cardiolipin synthase catalyzes the synthesis of cardiolipin by transferring a phosphatidyl group from a second CDP-diacylglycerol to PG. It requires a divalent metal cation cofactor.

## References
PMID 3027100, PMID 3755721, PMID 3015943, PMID 1721057, PMID 16682971, PMID 16141072